Mergem of new_model translated to metanetx (mergem v1.1.0) (natJimenez/eukaryo_methods): Pyruvate metabolism
Organism: an organism or community that the file does not name
10 reactions and 20 genes.
The model file names no subsystems; reactions are grouped by the subsystem or pathway that their identifiers have in BiGG, VMH, KEGG or MetaCyc, so a group may be only a fragment of its pathway.

reaction | equation | compartment | EC | gene rule | PMID
Acylphosphatase | Acetylphosphate + H2O => Acetate + Phosphate + H+ | cytosol | - | echi:FKX85_07665 | -
Atp:Acetate Adenylyltransferase | Atp + Acetate => Acetyl Adenylate + Ppi | cytosol | - | dax:FDQ92_14975 or vbs:EGM51_07055 | -
Acetyl Adenylate:Coa Acetyltransferase | Coa + Acetyl Adenylate <=> Amp + Acetyl-Coa + H+ | cytosol | - | dax:FDQ92_14975 or vbs:EGM51_07055 | -
(S)-Malate:(Acceptor) Oxidoreductase | L-Malate + Fad <=> Oxaloacetate + Fadh2 | cytosol | - | acti:UA75_05545 | -
Glyoxalase Ii | (R)-S-Lactoylglutathione + H2O <=> Gsh + H+ + D-Lactate | cytosol | - | slw:BRW62_01810 or taq:TO73_1703 or mrm:A7982_08673 or tsi:TSIB_1446 or zal:AZF00_09210 | -
Glyoxi-Rxn.N | (R)-S-Lactoylglutathione <=> Gsh + 2-Oxopropanal | cytosol | - | meh:M301_2037 or marj:MARI_01380 | -
D-Lactate Dehydrogenase | Nad + D-Lactate <=> Nadh + Pyruvate + H+ | cytosol | - | mkn:MKAN_03965 | -
Ntp:Pyruvate O2-Phosphotransferase | Ntp + Pyruvate <=> Ndp + Phosphoenolpyruvate + H+ | cytosol | - | lsz:JCM16776_1250 or tfr:BR63_16210 or aft:BBF96_15320 | -
Malate Dehydrogenase (Oxaloacetate Decarboxylating) (Nadp+) | Nadp + L-Malate <=> Nadph + Co2 + Pyruvate | cytosol | - | beba:BWI17_15765 or bra:BRADO5322 or dml:Dmul_07610 or brq:CIT40_24205 | -
D-Lactate Dehydrogenase, Mitochondrial | 2 Cytochrome C3+ + D-Lactate <=> Pyruvate + 2 H+ + 2 Cytochrome C2+ | cytosol | - | shum:STHU_03630 | -

Genes: echi:FKX85_07665, acti:UA75_05545, slw:BRW62_01810, taq:TO73_1703, mrm:A7982_08673, tsi:TSIB_1446, zal:AZF00_09210, lsz:JCM16776_1250, tfr:BR63_16210, aft:BBF96_15320, dax:FDQ92_14975, vbs:EGM51_07055, beba:BWI17_15765, bra:BRADO5322, dml:Dmul_07610, brq:CIT40_24205, mkn:MKAN_03965, meh:M301_2037, marj:MARI_01380, shum:STHU_03630